Phosphatidylcholine Biosynthesis PC(18:4(6Z,9Z,12Z,15Z)/24:0) (SMP0080710, PW081726)

Organism: Bos taurus
Category: Metabolite Pathway / Metabolic
Propagated by homology from SMP0014561

Summary:
Phosphatidylcholines (PC) are a class of phospholipids that incorporate a phosphocholine headgroup into a diacylglycerol backbone. They are the most abundant phospholipid in eukaryotic cell membranes and has both structural and signalling roles. In eukaryotes, there exist two phosphatidylcholine biosynthesis pathways: the Kennedy pathway and the methylation pathway. The Kennedy pathway begins with the direct phosphorylation of free choline into phosphocholine followed by conversion into CDP-choline and subsequently phosphatidylcholine. It is the major synthesis route in animals. The methylation pathway involves the 3 successive methylations of phosphatidylethanolamine to form phosphatidylcholine. The first reaction of the Kennedy pathway involves the cytosol-localized enzyme choline/ethanolamine kinase catalyzing the conversion of choline into phosphocholine. Second, choline-phosphate cytidylyltransferase, localized to the endoplasmic reticulum membrane, catalyzes the conversion of phosphocholine to CDP-choline. Last, choline/ethanolaminephosphotransferase catalyzes phosphatidylcholine biosynthesis from CDP-choline. It requires either magnesium or manganese ions as cofactors. A parallel Kennedy pathway forms phosphatidylethanolamine from ethanolamine - the only difference being a different enzyme, ethanolamine-phosphate cytidylyltransferase, catalyzing the second step. Phosphatidylethanolamine is also synthesized from phosphatidylserine in the mitochondrial membrane by phosphatidylserine decarboxylase. Phosphatidylethanolamine funnels into the methylation pathway in which phosphatidylethanolamine N-methyltransferase (PEMT) then catalyzes three sequential N-methylation steps to convert phosphatidylethanolamine to phosphatidylcholine. PEMT uses S-adenosyl-L-methionine as a methyl donor.

Reactions:
1. PS(18:4(6Z,9Z,12Z,15Z)/24:0) => PE(18:4(6Z,9Z,12Z,15Z)/24:0) + Carbon dioxide; catalysed by Phosphatidylserine decarboxylase proenzyme, mitochondrial (PISD)
2. Transport: PE(18:4(6Z,9Z,12Z,15Z)/24:0) [Mitochondrial Inner Membrane] => PE(18:4(6Z,9Z,12Z,15Z)/24:0) [Mitochondrial membrane]
3. Transport: PE(18:4(6Z,9Z,12Z,15Z)/24:0) [Endoplasmic Reticulum Membrane] => PE(18:4(6Z,9Z,12Z,15Z)/24:0) [Mitochondrial membrane]
4. PE(18:4(6Z,9Z,12Z,15Z)/24:0) + S-Adenosylmethionine => S-Adenosylhomocysteine + PE-NMe(18:4(6Z,9Z,12Z,15Z)/24:0); catalysed by Phosphatidylethanolamine N-methyltransferase (PEMT)
5. PE-NMe(18:4(6Z,9Z,12Z,15Z)/24:0) + S-Adenosylmethionine => PE-NMe2(18:4(6Z,9Z,12Z,15Z)/24:0) + S-Adenosylhomocysteine; catalysed by Phosphatidylethanolamine N-methyltransferase (PEMT); EC 2.1.1.71
6. PE-NMe2(18:4(6Z,9Z,12Z,15Z)/24:0) + S-Adenosylmethionine => S-Adenosylhomocysteine + PC(18:4(6Z,9Z,12Z,15Z)/24:0); catalysed by Phosphatidylethanolamine N-methyltransferase (PEMT); EC 2.1.1.71
7. Transport: PC(18:4(6Z,9Z,12Z,15Z)/24:0) [Endoplasmic Reticulum Membrane] => PC(18:4(6Z,9Z,12Z,15Z)/24:0) [Mitochondrial membrane]
8. Ethanolamine + Adenosine triphosphate => Adenosine diphosphate + Hydrogen Ion + O-Phosphoethanolamine; catalysed by Choline kinase alpha (CHKA); EC 2.7.1.82
9. Cytidine triphosphate + O-Phosphoethanolamine => CDP-Ethanolamine + Pyrophosphate; catalysed by Ethanolamine-phosphate cytidylyltransferase (PCYT2); EC 2.7.7.14
10. CDP-Ethanolamine + DG(18:4(6Z,9Z,12Z,15Z)/24:0/0:0) => Cytidine monophosphate + PE(18:4(6Z,9Z,12Z,15Z)/24:0); catalysed by Ethanolaminephosphotransferase 1 (SELENOI)
11. Choline + Adenosine triphosphate => Adenosine diphosphate + Phosphorylcholine; catalysed by Choline kinase alpha (CHKA)
12. Cytidine triphosphate + Phosphorylcholine => CDP-Choline + Pyrophosphate; catalysed by Ethanolamine-phosphate cytidylyltransferase (PCYT2); EC 2.7.7.15
13. CDP-Choline + DG(18:4(6Z,9Z,12Z,15Z)/24:0/0:0) => Cytidine monophosphate + Hydrogen Ion + PC(18:4(6Z,9Z,12Z,15Z)/24:0); catalysed by Ethanolaminephosphotransferase 1 (SELENOI)

Proteins:
Phosphatidylethanolamine N-methyltransferase (PEMT, Q7YRH6); Phosphatidylserine decarboxylase proenzyme, mitochondrial (PISD, Q58DH2); Ethanolamine-phosphate cytidylyltransferase (PCYT2, Q5EA75); Choline kinase alpha (CHKA, F1MI39); Ethanolaminephosphotransferase 1 (SELENOI, Q17QM4)

Metabolites:
Adenosine diphosphate; Adenosine triphosphate; CDP-Choline; CDP-Ethanolamine; Carbon dioxide; Choline; Cytidine monophosphate; Cytidine triphosphate; DG(18:4(6Z,9Z,12Z,15Z)/24:0/0:0); Ethanolamine; Hydrogen Ion; O-Phosphoethanolamine; PC(18:4(6Z,9Z,12Z,15Z)/24:0); PE(18:4(6Z,9Z,12Z,15Z)/24:0); PE-NMe(18:4(6Z,9Z,12Z,15Z)/24:0); PE-NMe2(18:4(6Z,9Z,12Z,15Z)/24:0); PS(18:4(6Z,9Z,12Z,15Z)/24:0); Phosphorylcholine; Pyrophosphate; S-Adenosylhomocysteine; S-Adenosylmethionine

References:
PMID 16305752, PMID 19393038, PMID 6859873